One subsystem of Lactobacillus pentosus strain FL0421 (Tjmoutinho/Lactobacillus), a genome-scale metabolic model of Lactiplantibacillus pentosus: 16 reactions and 24 genes.
The model file names no subsystems; reactions are grouped by the subsystem or pathway that their identifiers have in BiGG, VMH, KEGG or MetaCyc, so a group may be only a fragment of its pathway.

1. beta-D-Glucose:NAD+ 1-oxoreductase, EC 1.1.1.118, 1.1.1.47
   NAD + beta-D-Glucose ⇌ NADH + H+ + Gluconolactone  (cytosol)
   Genes: 1589_._8_._peg_._2921 or 1589_._8_._peg_._2921

2. beta-D-Glucose:NADP+ 1-oxoreductase, EC 1.1.1.119, 1.1.1.47
   NADP + beta-D-Glucose ⇌ NADPH + H+ + Gluconolactone  (cytosol)
   Genes: 1589_._8_._peg_._2921 or 1589_._8_._peg_._2921

3. ATP:D-ribose 5-phosphotransferase, EC 2.7.1.15
   ATP + D-Ribose ⇌ ADP + H+ + ribose-5-phosphate  (cytosol)
   Genes: 1589_._8_._peg_._2374 or 1589_._8_._peg_._599 or 1589_._8_._peg_._90

4. ATP:D-ribose-5-phosphate diphosphotransferase, EC 2.7.6.1
   ATP + ribose-5-phosphate ⇌ AMP + H+ + PRPP  (cytosol)
   Genes: 1589_._8_._peg_._103 or 1589_._8_._peg_._1140

5. Sedoheptulose-7-phosphate:D-glyceraldehyde-3-phosphate glycolaldehyde transferase, EC 2.2.1.1
   Glyceraldehyde3-phosphate + Sedoheptulose7-phosphate ⇌ ribose-5-phosphate + D-Xylulose5-phosphate  (cytosol)
   Genes: (1589_._8_._peg_._1855 or 1589_._8_._peg_._703) or 1589_._8_._peg_._3400 or 1589_._8_._peg_._3399

6. D-Ribose 1,5-phosphomutase, EC 5.4.2.2, 5.4.2.7
   Ribose 1-phosphate ⇌ ribose-5-phosphate  (cytosol)
   Genes: 1589_._8_._peg_._507 or 1589_._8_._peg_._545

7. D-Ribulose-5-phosphate 3-epimerase, EC 5.1.3.1
   D-Ribulose5-phosphate ⇌ D-Xylulose5-phosphate  (cytosol)
   Genes: 1589_._8_._peg_._1616

8. D-Xylulose 5-phosphate D-glyceraldehyde-3-phosphate-lyase (adding phosphate; acetyl-phosphate-forming), EC 4.1.2.22, 4.1.2.9
   Phosphate + D-Xylulose5-phosphate → H2O + Glyceraldehyde3-phosphate + Acetylphosphate  (cytosol)
   Genes: 1589_._8_._peg_._2740 or 1589_._8_._peg_._692

9. sedoheptulose-7-phosphate:D-glyceraldehyde-3-phosphate glyceronetransferase, EC 2.2.1.2
   Glyceraldehyde3-phosphate + Sedoheptulose7-phosphate ⇌ D-fructose-6-phosphate + D-Erythrose4-phosphate  (cytosol)
   Genes: 1589_._8_._peg_._643 or 1589_._8_._peg_._702

10. 2-deoxy-D-ribose-5-phosphate acetaldehyde-lyase (D-glyceraldehyde-3-phosphate-forming), EC 4.1.2.4
   deoxyribose-5-phosphate ⇌ Acetaldehyde + Glyceraldehyde3-phosphate  (cytosol)
   Genes: 1589_._8_._peg_._93

11. ATP:2-dehydro-3-deoxy-D-gluconate 6-phosphotransferase, EC 2.7.1.178, 2.7.1.45
   ATP + 2-keto-3-deoxygluconate ⇌ ADP + H+ + 2-Keto-3-deoxy-6-phosphogluconate  (cytosol)
   Genes: 1589_._8_._peg_._454

12. Deoxyribokinase, EC 2.7.1.15
   ADP + H+ + deoxyribose-5-phosphate ⇌ ATP + Thyminose  (cytosol)
   Genes: 1589_._8_._peg_._2374 or 1589_._8_._peg_._599 or 1589_._8_._peg_._90

13. ATP:D-Gluconate 6-phosphotransferase, EC 2.7.1.12
   ATP + GLCN ⇌ ADP + H+ + 6-Phospho-D-gluconate  (cytosol)
   Genes: 1589_._8_._peg_._941 or 1589_._8_._peg_._941

14. 6-Phospho-D-gluconate:NADP+ 2-oxidoreductase (decarboxylating), EC 1.1.1.351, 1.1.1.44
   NADP + 6-Phospho-D-gluconate → NADPH + CO2 + D-Ribulose5-phosphate  (cytosol)
   Genes: 1589_._8_._peg_._1696 or 1589_._8_._peg_._940

15. beta-D-Glucose-6-phosphate:NADP+ 1-oxoreductase, EC 1.1.1.49
   NADP + beta-D-Glucose 6-phosphate ⇌ NADPH + H+ + 6-phospho-D-glucono-1-5-lactone  (cytosol)
   Genes: 1589_._8_._peg_._2760

16. 6-Phospho-D-glucono-1,5-lactone lactonohydrolase, EC 3.1.1.31
   H2O + 6-phospho-D-glucono-1-5-lactone → H+ + 6-Phospho-D-gluconate  (cytosol)
   Genes: 1589_._8_._peg_._1093

Genes: 1589_._8_._peg_._2921, 1589_._8_._peg_._2374, 1589_._8_._peg_._599, 1589_._8_._peg_._90, 1589_._8_._peg_._454, 1589_._8_._peg_._1616, 1589_._8_._peg_._1093, 1589_._8_._peg_._643, 1589_._8_._peg_._702, 1589_._8_._peg_._93, 1589_._8_._peg_._103, 1589_._8_._peg_._1140, 1589_._8_._peg_._1696, 1589_._8_._peg_._940, 1589_._8_._peg_._2740, 1589_._8_._peg_._692, 1589_._8_._peg_._1855, 1589_._8_._peg_._703, 1589_._8_._peg_._3400, 1589_._8_._peg_._3399, 1589_._8_._peg_._941, 1589_._8_._peg_._2760, 1589_._8_._peg_._507, 1589_._8_._peg_._545

Subsystem: Pentose phosphate pathway